vancomycin resistance II in an organism or community that the file does not name
Subsystem of GCA_000020225.1 (dienerlab/2026_strain_course), a genome-scale metabolic model of an organism or community that the file does not name. It holds 5 reactions and 4 genes.

1. glutamine racemase, EC 5.1.1.10, 5.1.1.1
   L-Glutamine ⇌ D-Glutamine  (cytosol)
   Genes: CP001071_1_1807 or CP001071_1_1861 or CP001071_1_2018 or CP001071_1_2112

2. serine racemase, EC 5.1.1.10, 5.1.1.1
   L-Serine ⇌ D-Serine  (cytosol)
   Genes: CP001071_1_1807 or CP001071_1_1861 or CP001071_1_2018 or CP001071_1_2112

3. ornithine racemase, EC 5.1.1.10, 5.1.1.1
   Ornithine ⇌ D-Ornithine  (cytosol)
   Genes: CP001071_1_1807 or CP001071_1_1861 or CP001071_1_2018 or CP001071_1_2112

4. 2-Amino-3-mercaptopropionic acid racemase, EC 5.1.1.10, 5.1.1.1
   L-Cysteine ⇌ D-Cysteine  (cytosol)
   Genes: CP001071_1_1807 or CP001071_1_1861 or CP001071_1_2018 or CP001071_1_2112

5. amino-acid racemase, EC 5.1.1.10, 5.1.1.1
   L-Amino acid ⇌ D-Amino acid  (cytosol)
   Genes: CP001071_1_1807 or CP001071_1_1861 or CP001071_1_2018 or CP001071_1_2112